Salmonella enterica subsp. enterica serovar Typhimurium str. LT2 (cnapy-org/metabolic-pathway-maps): Alanine and Aspartate Metabolism
Organism: Salmonella enterica subsp. enterica serovar Typhimurium str. LT2
10 reactions and 12 genes.

1. Alanine racemase (ALAR), EC 5.1.1.1
   L-Alanine <=> D-Alanine  (cytosol)
   Genes: alr or dadX

2. D-Amino acid dehydrogenase (DAAD), EC 1.4.99.1
   D-Alanine + FAD + H2O => FADH2 + Ammonium + Pyruvate  (cytosol)
   Genes: dadA

3. L-alanine transaminase (ALATA_L), EC 2.6.1.2
   2-Oxoglutarate + L-Alanine <=> L-Glutamate + Pyruvate  (cytosol)

4. Aspartate transaminase (ASPTA), EC 2.6.1.1
   2-Oxoglutarate + L-Aspartate <=> L-Glutamate + Oxaloacetate  (cytosol)
   Genes: aspC

5. L-asparaginase (ASNNpp), EC 3.5.1.1, 3.5.1.38, 3.5.5.4
   L-Asparagine + H2O => L-Aspartate + Ammonium  (periplasm)
   Genes: ansB

6. Valine-pyruvate aminotransferase (VPAMTr), EC 2.6.1.66
   3-Methyl-2-oxobutanoate + L-Alanine => Pyruvate + L-Valine  (cytosol)
   Genes: avtA

7. L-asparaginase (ASNN), EC 3.5.1.1, 3.5.1.38, 3.5.5.4
   L-Asparagine + H2O => L-Aspartate + Ammonium  (cytosol)
   Genes: ybiK or ansA or STM3598

8. Asparagine synthase (glutamine-hydrolysing) (ASNS1), EC 6.3.5.4
   L-Aspartate + ATP + L-Glutamine + H2O => AMP + L-Asparagine + L-Glutamate + H+ + Diphosphate  (cytosol)
   Genes: asnB

9. Asparagine synthetase (ASNS2), EC 6.3.1.1, 6.3.5.4
   L-Aspartate + ATP + Ammonium => AMP + L-Asparagine + H+ + Diphosphate  (cytosol)
   Genes: asnA

10. L-aspartase (ASPT), EC 4.3.1.1
   L-Aspartate => Fumarate + Ammonium  (cytosol)
   Genes: aspA